Purine metabolism in Methanopyrus kandleri AV19
Subsystem of No description (dengxiao01/model_contorl), a genome-scale metabolic model of Methanopyrus kandleri AV19. It holds 4 reactions and 4 genes.
The model file names no subsystems; reactions are grouped by the subsystem or pathway that their identifiers have in BiGG, VMH, KEGG or MetaCyc, so a group may be only a fragment of its pathway.

- a ribonucleoside + phosphate <=> a ribonucleoside 5'-phosphate + H2O in the generic compartment 1. mnxr115623 (EC 3.1.3.5), encoded by surE;MK0433.
- GMP + diphosphate <=> 5-phospho-alpha-D-ribose 1-diphosphate + guanine in the generic compartment 1. mnxr145113 (EC 2.4.2.22, 2.4.2.7, 2.4.2.8), encoded by hpt;MK0610.
- 5-amino-1-(5-phospho-beta-D-ribosyl)imidazole-4-carboxamide + formate + ATP <=> 5-formamido-1-(5-phospho-D-ribosyl)imidazole-4-carboxamide + ADP + phosphate in the generic compartment 1. mnxr190628 (EC 6.3.4.-, 6.3.4.23), encoded by purP;MK0588.
- (2S)-2-[5-amino-1-(5-phospho-beta-D-ribosyl)imidazole-4-carboxamido]succinate + 2 H(+) + ADP + phosphate <=> L-aspartate + ATP + 5-amino-1-(5-phospho-D-ribosyl)imidazole-4-carboxylate in the generic compartment 1. mnxr192576 (EC 6.3.2.6), encoded by purC;MK0792.

Genes: surE;MK0433, hpt;MK0610, purP;MK0588, purC;MK0792